Primary bile acid biosynthesis in Inquilinus limosus DSM 16000
Subsystem of 1122125.13 (emmamglass/ProbioticsAndWomensHealth), a genome-scale metabolic model of Inquilinus limosus DSM 16000. It holds 6 reactions and 3 genes.
The model file names no subsystems; reactions are grouped by the subsystem or pathway that their identifiers have in BiGG, VMH, KEGG or MetaCyc, so a group may be only a fragment of its pathway.
Gene identifiers with a prefix, such as rce:RC1_3257, appear to be sequence matches in KEGG and can belong to other species.

- (25R)-3alpha,7alpha-Dihydroxy-5beta-cholestanoyl-CoA ⇌ (25S)-3alpha,7alpha-Dihydroxy-5beta-cholestanoyl-CoA in the cytosol. 3alpha,7alpha-dihydroxy-5beta-cholestanoyl-CoA 25-epimerase (EC 5.1.99.4), encoded by rce:RC1_3257 or cwo:Cwoe_1595.
- (25R)-3alpha,7alpha,12alpha-Trihydroxy-5beta-cholestan-26-oyl-CoA ⇌ (25S)-3alpha,7alpha,12alpha-Trihydroxy-5beta-cholestan-26-oyl-CoA in the cytosol. 3alpha,7alpha,12alpha-trihydroxy-5beta-cholestan-26-oyl-CoA25-epimerase (EC 5.1.99.4), encoded by rce:RC1_3257 or cwo:Cwoe_1595.
- Glycochenodeoxycholate + H2O ⇌ Chenodiol + Glycine in the cytosol. Glycochenodeoxycholate amidohydrolase (EC 3.5.1.24), encoded by dms:E8L03_19155.
- Glycocholate + H2O ⇌ Cholate + Glycine in the cytosol. Glycocholate amidohydrolase (EC 3.5.1.24), encoded by dms:E8L03_19155.
- Taurocholate + H2O ⇌ Taurine + Cholate in the cytosol. Taurocholate amidohydrolase (EC 3.5.1.24), encoded by dms:E8L03_19155.
- Taurochenodeoxycholate + H2O ⇌ Taurine + Chenodiol in the cytosol. chenodeoxycholoyltaurine amidohydrolase (EC 3.5.1.24, 3.5.1.74), encoded by dms:E8L03_19155.

Genes: rce:RC1_3257, cwo:Cwoe_1595, dms:E8L03_19155